iYL1228 strain model KP12783: Glycerophospholipid Metabolism (part 2 of 2)
Organism: Klebsiella pneumoniae strain KP12783
197 reactions and 20 genes.

- 2 Phosphatidylglycerol (ditetradec-7-enoyl, n-C14:1) ⇌ Cardiolipin (tetratetradec-7-enoyl, n-C14:1) + Glycerol in the periplasm. Cardiolipin synthase (periplasmic, n-C14:1), encoded by ybhO or cls.
- 2 Phosphatidylglycerol (dihexadecanoyl, n-C16:0) ⇌ Cardiolipin (tetrahexadecanoyl, n-C16:0) + Glycerol in the periplasm. Cardiolipin synthase (periplasmic, n-C16:0), encoded by ybhO or cls.
- 2 Phosphatidylglycerol (dihexadec-9-enoyl, n-C16:1) ⇌ Cardiolipin (tetrahexadec-9-enoyl, n-C16:1) + Glycerol in the periplasm. Cardiolipin synthase (periplasmic, n-C16:1), encoded by ybhO or cls.
- 2 Phosphatidylglycerol (dioctadecanoyl, n-C18:0) ⇌ Cardiolipin (tetraoctadecanoyl, n-C18:0) + Glycerol in the periplasm. Cardiolipin synthase (periplasmic, n-C18:0), encoded by ybhO or cls.
- 2 Phosphatidylglycerol (dioctadec-11-enoyl, n-C18:1) ⇌ Cardiolipin (tetraoctadec-11-enoyl, n-C18:1) + Glycerol in the periplasm. Cardiolipin synthase (periplasmic, n-C18:1), encoded by cls or ybhO.
- Sn-Glycero-3-phospho-1-inositol + H2O → Glycerol 3-phosphate + H+ + Myo-Inositol in the cytosol. Glycerophosphodiester phosphodiesterase (Glycerophosphoinositol) (EC 3.1.4.44), encoded by ugpQ.
- Sn-Glycero-3-phospho-1-inositol + H2O → Glycerol 3-phosphate + H+ + Myo-Inositol in the periplasm. Glycerophosphodiester phosphodiesterase (Glycerophosphoinositol) (EC 3.1.4.44), encoded by glpQ.
- 2-dodecanoyl-sn-glycerol 3-phosphate + H2O → Dodecanoate (n-C12:0) + Glycerol 3-phosphate + 2 H+ in the cytosol. Lysophospholipase L2 (2-acylglycerophosphotidate, n-C12:0) (EC 3.1.1.5), encoded by pldB.
- 2-Acyl-sn-glycero-3-phosphoethanolamine (n-C12:0) + ATP C10H12N5O13P3 + Dodecanoate (n-C12:0) → AMP C10H12N5O7P + Phosphatidylethanolamine (didodecanoyl, n-C12:0) + Diphosphate in the cytosol. 2-acyl-glycerophospho-ethanolamine acyltransferase (n-C12:0), encoded by aas.
- 2-Acyl-sn-glycero-3-phosphoglycerol (n-C12:0) + ATP C10H12N5O13P3 + Dodecanoate (n-C12:0) → AMP C10H12N5O7P + Phosphatidylglycerol (didodecanoyl, n-C12:0) + Diphosphate in the cytosol. 2-acyl-glycerophospho-glycerol acyltransferase (n-C12:0), encoded by aas.
- 2-tetradecanoyl-sn-glycerol 3-phosphate + H2O → Glycerol 3-phosphate + 2 H+ + Tetradecanoate (n-C14:0) in the cytosol. Lysophospholipase L2 (2-acylglycerophosphotidate, n-C14:0) (EC 3.1.1.5), encoded by pldB.
- 2-Acyl-sn-glycero-3-phosphoethanolamine (n-C14:0) + ATP C10H12N5O13P3 + Tetradecanoate (n-C14:0) → AMP C10H12N5O7P + Phosphatidylethanolamine (ditetradecanoyl, n-C14:0) + Diphosphate in the cytosol. 2-acyl-glycerophospho-ethanolamine acyltransferase (n-C14:0), encoded by aas.
- 2-Acyl-sn-glycero-3-phosphoglycerol (n-C14:0) + ATP C10H12N5O13P3 + Tetradecanoate (n-C14:0) → AMP C10H12N5O7P + Phosphatidylglycerol (ditetradecanoyl, n-C14:0) + Diphosphate in the cytosol. 2-acyl-glycerophospho-glycerol acyltransferase (n-C14:0), encoded by aas.
- 2-tetradec-7-enoyl-sn-glycerol 3-phosphate + H2O → Glycerol 3-phosphate + 2 H+ + Tetradecenoate (n-C14:1) in the cytosol. Lysophospholipase L2 (2-acylglycerophosphotidate, n-C14:1) (EC 3.1.1.5), encoded by pldB.
- 2-Acyl-sn-glycero-3-phosphoethanolamine (n-C14:1) + ATP C10H12N5O13P3 + Tetradecenoate (n-C14:1) → AMP C10H12N5O7P + Phosphatidylethanolamine (ditetradec-7-enoyl, n-C14:1) + Diphosphate in the cytosol. 2-acyl-glycerophospho-ethanolamine acyltransferase (n-C14:1), encoded by aas.
- 2-Acyl-sn-glycero-3-phosphoglycerol (n-C14:1) + ATP C10H12N5O13P3 + Tetradecenoate (n-C14:1) → AMP C10H12N5O7P + Phosphatidylglycerol (ditetradec-7-enoyl, n-C14:1) + Diphosphate in the cytosol. 2-acyl-glycerophospho-glycerol acyltransferase (n-C14:1), encoded by aas.
- 2-hexadecanoyl-sn-glycerol 3-phosphate + H2O → Glycerol 3-phosphate + 2 H+ + Hexadecanoate (n-C16:0) in the cytosol. Lysophospholipase L2 (2-acylglycerophosphotidate, n-C16:0) (EC 3.1.1.5), encoded by pldB.
- 2-Acyl-sn-glycero-3-phosphoethanolamine (n-C16:0) + ATP C10H12N5O13P3 + Hexadecanoate (n-C16:0) → AMP C10H12N5O7P + Phosphatidylethanolamine (dihexadecanoyl, n-C16:0) + Diphosphate in the cytosol. 2-acyl-glycerophospho-ethanolamine acyltransferase (n-C16:0) (EC 2.3.1.40), encoded by aas.
- 2-Acyl-sn-glycero-3-phosphoglycerol (n-C16:0) + ATP C10H12N5O13P3 + Hexadecanoate (n-C16:0) → AMP C10H12N5O7P + Phosphatidylglycerol (dihexadecanoyl, n-C16:0) + Diphosphate in the cytosol. 2-acyl-glycerophospho-glycerol acyltransferase (n-C16:0), encoded by aas.
- 2-hexadec-9-enoyl-sn-glycerol 3-phosphate + H2O → Glycerol 3-phosphate + 2 H+ + Hexadecenoate (n-C16:1) in the cytosol. Lysophospholipase L2 (2-acylglycerophosphotidate, n-C16:1), encoded by pldB.
- 2-Acyl-sn-glycero-3-phosphoethanolamine (n-C16:1) + ATP C10H12N5O13P3 + Hexadecenoate (n-C16:1) → AMP C10H12N5O7P + Phosphatidylethanolamine (dihexadec-9enoyl, n-C16:1) + Diphosphate in the cytosol. 2-acyl-glycerophospho-ethanolamine acyltransferase (n-C16:1), encoded by aas.
- 2-Acyl-sn-glycero-3-phosphoglycerol (n-C16:1) + ATP C10H12N5O13P3 + Hexadecenoate (n-C16:1) → AMP C10H12N5O7P + Phosphatidylglycerol (dihexadec-9-enoyl, n-C16:1) + Diphosphate in the cytosol. 2-acyl-glycerophospho-glycerol acyltransferase (n-C16:1), encoded by aas.
- 2-octadecanoyl-sn-glycerol 3-phosphate + H2O → Glycerol 3-phosphate + 2 H+ + Octadecanoate (n-C18:0) in the cytosol. Lysophospholipase L2 (2-acylglycerophosphotidate, n-C18:0) (EC 3.1.1.5), encoded by pldB.
- 2-Acyl-sn-glycero-3-phosphoethanolamine (n-C18:0) + ATP C10H12N5O13P3 + Octadecanoate (n-C18:0) → AMP C10H12N5O7P + Phosphatidylethanolamine (dioctadecanoyl, n-C18:0) + Diphosphate in the cytosol. 2-acyl-glycerophospho-ethanolamine acyltransferase (n-C18:0) (EC 2.3.1.40), encoded by aas.
- 2-Acyl-sn-glycero-3-phosphoglycerol (n-C18:0) + ATP C10H12N5O13P3 + Octadecanoate (n-C18:0) → AMP C10H12N5O7P + Phosphatidylglycerol (dioctadecanoyl, n-C18:0) + Diphosphate in the cytosol. 2-acyl-glycerophospho-glycerol acyltransferase (n-C18:0), encoded by aas.
- 2-octadec-11-enoyl-sn-glycerol 3-phosphate + H2O → Glycerol 3-phosphate + 2 H+ + Octadecenoate (n-C18:1) in the cytosol. Lysophospholipase L2 (2-acylglycerophosphotidate, n-C18:1), encoded by pldB.
- 2-Acyl-sn-glycero-3-phosphoethanolamine (n-C18:1) + ATP C10H12N5O13P3 + Octadecenoate (n-C18:1) → AMP C10H12N5O7P + Phosphatidylethanolamine (dioctadec-11-enoyl, n-C18:1) + Diphosphate in the cytosol. 2-acyl-glycerophospho-ethanolamine acyltransferase (n-C18:1), encoded by aas.
- 2-Acyl-sn-glycero-3-phosphoglycerol (n-C18:1) + ATP C10H12N5O13P3 + Octadecenoate (n-C18:1) → AMP C10H12N5O7P + Phosphatidylglycerol (dioctadec-11-enoyl, n-C18:1) + Diphosphate in the cytosol. 2-acyl-glycerophospho-glycerol acyltransferase (n-C18:1), encoded by aas.
- 2-Acyl-sn-glycero-3-phosphoethanolamine (n-C12:0) + H2O → Dodecanoate (n-C12:0) + Sn-Glycero-3-phosphoethanolamine + H+ in the cytosol. Lysophospholipase L2 (2-acylglycerophosphoethanolamine, n-C12:0), encoded by pldB.
- 2-Acyl-sn-glycero-3-phosphoethanolamine (n-C14:0) + H2O → Sn-Glycero-3-phosphoethanolamine + H+ + Tetradecanoate (n-C14:0) in the cytosol. Lysophospholipase L2 (2-acylglycerophosphoethanolamine, n-C14:0), encoded by pldB.
- 2-Acyl-sn-glycero-3-phosphoethanolamine (n-C14:1) + H2O → Sn-Glycero-3-phosphoethanolamine + H+ + Tetradecenoate (n-C14:1) in the cytosol. Lysophospholipase L2 (2-acylglycerophosphoethanolamine, n-C14:1), encoded by pldB.
- 2-Acyl-sn-glycero-3-phosphoethanolamine (n-C16:0) + H2O → Sn-Glycero-3-phosphoethanolamine + H+ + Hexadecanoate (n-C16:0) in the cytosol. Lysophospholipase L2 (2-acylglycerophosphoethanolamine, n-C16:0) (EC 3.1.1.5), encoded by pldB.
- 2-Acyl-sn-glycero-3-phosphoethanolamine (n-C16:1) + H2O → Sn-Glycero-3-phosphoethanolamine + H+ + Hexadecenoate (n-C16:1) in the cytosol. Lysophospholipase L2 (2-acylglycerophosphoethanolamine, n-C16:1), encoded by pldB.
- 2-Acyl-sn-glycero-3-phosphoethanolamine (n-C18:0) + H2O → Sn-Glycero-3-phosphoethanolamine + H+ + Octadecanoate (n-C18:0) in the cytosol. Lysophospholipase L2 (2-acylglycerophosphoethanolamine, n-C18:0) (EC 3.1.1.5), encoded by pldB.
- 2-Acyl-sn-glycero-3-phosphoethanolamine (n-C18:1) + H2O → Sn-Glycero-3-phosphoethanolamine + H+ + Octadecenoate (n-C18:1) in the cytosol. Lysophospholipase L2 (2-acylglycerophosphoethanolamine, n-C18:1), encoded by pldB.
- 2-Acyl-sn-glycero-3-phosphoglycerol (n-C12:0) + H2O → Dodecanoate (n-C12:0) + Glycerophosphoglycerol + H+ in the cytosol. Lysophospholipase L2 (2-acylglycerophosphoglycerol, n-C12:0), encoded by pldB.
- 2-Acyl-sn-glycero-3-phosphoglycerol (n-C14:0) + H2O → Glycerophosphoglycerol + H+ + Tetradecanoate (n-C14:0) in the cytosol. Lysophospholipase L2 (2-acylglycerophosphoglycerol, n-C14:0), encoded by pldB.
- 2-Acyl-sn-glycero-3-phosphoglycerol (n-C14:1) + H2O → Glycerophosphoglycerol + H+ + Tetradecenoate (n-C14:1) in the cytosol. Lysophospholipase L2 (2-acylglycerophosphoglycerol, n-C14:1), encoded by pldB.
- 2-Acyl-sn-glycero-3-phosphoglycerol (n-C16:0) + H2O → Glycerophosphoglycerol + H+ + Hexadecanoate (n-C16:0) in the cytosol. Lysophospholipase L2 (2-acylglycerophosphoglycerol, n-C16:0), encoded by pldB.
- 2-Acyl-sn-glycero-3-phosphoglycerol (n-C16:1) + H2O → Glycerophosphoglycerol + H+ + Hexadecenoate (n-C16:1) in the cytosol. Lysophospholipase L2 (2-acylglycerophosphoglycerol, n-C16:1), encoded by pldB.
- 2-Acyl-sn-glycero-3-phosphoglycerol (n-C18:0) + H2O → Glycerophosphoglycerol + H+ + Octadecanoate (n-C18:0) in the cytosol. Lysophospholipase L2 (2-acylglycerophosphoglycerol, n-C18:0), encoded by pldB.
- 2-Acyl-sn-glycero-3-phosphoglycerol (n-C18:1) + H2O → Glycerophosphoglycerol + H+ + Octadecenoate (n-C18:1) in the cytosol. Lysophospholipase L2 (2-acylglycerophosphoglycerol, n-C18:1), encoded by pldB.
- H2O + 1,2-didodecanoyl-sn-glycerol 3-phosphate → 1,2-Diacyl-sn-glycerol (didodecanoyl, n-C12:0) + Phosphate in the periplasm. Phosphatidate phosphatase (periplasmic, n-C12:0), encoded by pgpB.
- H2O + 1,2-ditetradecanoyl-sn-glycerol 3-phosphate → 1,2-Diacyl-sn-glycerol (ditetradecanoyl, n-C14:0) + Phosphate in the periplasm. Phosphatidate phosphatase (periplasmic, n-C14:0), encoded by pgpB.
- H2O + 1,2-ditetradec-7-enoyl-sn-glycerol 3-phosphate → 1,2-Diacyl-sn-glycerol (ditetradec-7-enoyl, n-C14:1) + Phosphate in the periplasm. Phosphatidate phosphatase (periplasmic, n-C14:1), encoded by pgpB.
- H2O + 1,2-dihexadecanoyl-sn-glycerol 3-phosphate → 1,2-Diacyl-sn-glycerol (dihexadecanoyl, n-C16:0) + Phosphate in the periplasm. Phosphatidate phosphatase (periplasmic, n-C16:0) (EC 3.1.3.4), encoded by pgpB.
- H2O + 1,2-dihexadec-9-enoyl-sn-glycerol 3-phosphate → 1,2-Diacyl-sn-glycerol (dihexadec-9-enoyl, n-C16:1) + Phosphate in the periplasm. Phosphatidate phosphatase (periplasmic, n-C16:1), encoded by pgpB.
- H2O + 1,2-dioctadecanoyl-sn-glycerol 3-phosphate → 1,2-Diacyl-sn-glycerol (dioctadecanoyl, n-C18:0) + Phosphate in the periplasm. Phosphatidate phosphatase (periplasmic, n-C18:0), encoded by pgpB.
- H2O + 1,2-dioctadec-11-enoyl-sn-glycerol 3-phosphate → 1,2-Diacyl-sn-glycerol (dioctadec-11-enoyl, n-C18:1) + Phosphate in the periplasm. Phosphatidate phosphatase (periplasmic, n-C18:1), encoded by pgpB.
- H2O + Phosphatidylglycerophosphate (didodecanoyl, n-C12:0) → Phosphatidylglycerol (didodecanoyl, n-C12:0) + Phosphate in the periplasm. Phosphatidylglycerol phosphate phosphatase (periplasm, n-C14:0) (EC 3.1.3.27), encoded by pgpA or pgpB.
- H2O + Phosphatidylglycerol (didodecanoyl, n-C12:0) → 2-Acyl-sn-glycero-3-phosphoglycerol (n-C12:0) + Dodecanoate (n-C12:0) + H+ in the periplasm. Phospholipase A1 (phosphatidylglycerol, n-C12:0) (periplasm), encoded by pldA.
- H2O + Phosphatidylglycerol (didodecanoyl, n-C12:0) → 1-Acyl-sn-glycero-3-phosphoglycerol (n-C12:0) + Dodecanoate (n-C12:0) + H+ in the periplasm. Phospholipase A2 (phosphatidylglycerol, n-C12:0) (periplasm), encoded by pldA.
- H2O + Phosphatidylglycerophosphate (ditetradecanoyl, n-C14:0) → Phosphatidylglycerol (ditetradecanoyl, n-C14:0) + Phosphate in the periplasm. Phosphatidylglycerol phosphate phosphatase (periplasm, n-C14:0), encoded by pgpB or pgpA.
- H2O + Phosphatidylglycerol (ditetradecanoyl, n-C14:0) → 2-Acyl-sn-glycero-3-phosphoglycerol (n-C14:0) + H+ + Tetradecanoate (n-C14:0) in the periplasm. Phospholipase A1 (phosphatidylglycerol, n-C14:0) (periplasm), encoded by pldA.
- H2O + Phosphatidylglycerol (ditetradecanoyl, n-C14:0) → 1-Acyl-sn-glycero-3-phosphoglycerol (n-C14:0) + H+ + Tetradecanoate (n-C14:0) in the periplasm. Phospholipase A2 (phosphatidylglycerol, n-C14:0) (periplasm), encoded by pldA.
- H2O + Phosphatidylglycerophosphate (ditetradec-7-enoyl, n-C14:1) → Phosphatidylglycerol (ditetradec-7-enoyl, n-C14:1) + Phosphate in the periplasm. Phosphatidylglycerol phosphate phosphatase (periplasm, n-C14:1), encoded by pgpB or pgpA.
- H2O + Phosphatidylglycerol (ditetradec-7-enoyl, n-C14:1) → 2-Acyl-sn-glycero-3-phosphoglycerol (n-C14:1) + H+ + Tetradecenoate (n-C14:1) in the periplasm. Phospholipase A1 (phosphatidylglycerol, n-C14:1) (periplasm), encoded by pldA.
- H2O + Phosphatidylglycerol (ditetradec-7-enoyl, n-C14:1) → 1-Acyl-sn-glycero-3-phosphoglycerol (n-C14:1) + H+ + Tetradecenoate (n-C14:1) in the periplasm. Phospholipase A2 (phosphatidylglycerol, n-C14:1) (periplasm), encoded by pldA.
- H2O + Phosphatidylglycerophosphate (dihexadecanoyl, n-C16:0) → Phosphatidylglycerol (dihexadecanoyl, n-C16:0) + Phosphate in the periplasm. Phosphatidylglycerol phosphate phosphatase (periplasm, n-C16:0) (EC 3.1.3.27), encoded by pgpA or pgpB.
- H2O + Phosphatidylglycerol (dihexadecanoyl, n-C16:0) → 2-Acyl-sn-glycero-3-phosphoglycerol (n-C16:0) + H+ + Hexadecanoate (n-C16:0) in the periplasm. Phospholipase A1 (phosphatidylglycerol, n-C16:0) (periplasm), encoded by pldA.
- H2O + Phosphatidylglycerol (dihexadecanoyl, n-C16:0) → 1-Acyl-sn-glycero-3-phosphoglycerol (n-C16:0) + H+ + Hexadecanoate (n-C16:0) in the periplasm. Phospholipase A2 (phosphatidylglycerol, n-C16:0) (periplasm), encoded by pldA.
- H2O + Phosphatidylglycerophosphate (dihexadec-9-enoyl, n-C16:1) → Phosphatidylglycerol (dihexadec-9-enoyl, n-C16:1) + Phosphate in the periplasm. Phosphatidylglycerol phosphate phosphatase (periplasm, n-C16:1) (EC 3.1.3.27), encoded by pgpB or pgpA.
- H2O + Phosphatidylglycerol (dihexadec-9-enoyl, n-C16:1) → 2-Acyl-sn-glycero-3-phosphoglycerol (n-C16:1) + H+ + Hexadecenoate (n-C16:1) in the periplasm. Phospholipase A1 (phosphatidylglycerol, n-C16:1) (periplasm), encoded by pldA.
- H2O + Phosphatidylglycerol (dihexadec-9-enoyl, n-C16:1) → 1-Acyl-sn-glycero-3-phosphoglycerol (n-C16:1) + H+ + Hexadecenoate (n-C16:1) in the periplasm. Phospholipase A2 (phosphatidylglycerol, n-C16:1) (periplasm), encoded by pldA.
- H2O + Phosphatidylglycerophosphate (dioctadecanoyl, n-C18:0) → Phosphatidylglycerol (dioctadecanoyl, n-C18:0) + Phosphate in the periplasm. Phosphatidylglycerol phosphate phosphatase (periplasm, n-C18:0) (EC 3.1.3.27), encoded by pgpA or pgpB.
- H2O + Phosphatidylglycerol (dioctadecanoyl, n-C18:0) → 2-Acyl-sn-glycero-3-phosphoglycerol (n-C18:0) + H+ + Octadecanoate (n-C18:0) in the periplasm. Phospholipase A1 (phosphatidylglycerol, n-C18:0) (periplasm), encoded by pldA.
- H2O + Phosphatidylglycerol (dioctadecanoyl, n-C18:0) → 1-Acyl-sn-glycero-3-phosphoglycerol (n-C18:0) + H+ + Octadecanoate (n-C18:0) in the periplasm. Phospholipase A2 (phosphatidylglycerol, n-C18:0) (periplasm), encoded by pldA.
- H2O + Phosphatidylglycerophosphate (dioctadec-11-enoyl, n-C18:1) → Phosphatidylglycerol (dioctadec-11-enoyl, n-C18:1) + Phosphate in the periplasm. Phosphatidylglycerol phosphate phosphatase (periplasm, n-C18:1) (EC 3.1.3.27), encoded by pgpA or pgpB.
- H2O + Phosphatidylglycerol (dioctadec-11-enoyl, n-C18:1) → 2-Acyl-sn-glycero-3-phosphoglycerol (n-C18:1) + H+ + Octadecenoate (n-C18:1) in the periplasm. Phospholipase A1 (phosphatidylglycerol, n-C18:1) (periplasm), encoded by pldA.
- H2O + Phosphatidylglycerol (dioctadec-11-enoyl, n-C18:1) → 1-Acyl-sn-glycero-3-phosphoglycerol (n-C18:1) + H+ + Octadecenoate (n-C18:1) in the periplasm. Phospholipase A2 (phosphatidylglycerol, n-C18:1) (periplasm), encoded by pldA.
- H2O + 1,2-didodecanoyl-sn-glycerol 3-phosphate → 2-dodecanoyl-sn-glycerol 3-phosphate + Dodecanoate (n-C12:0) in the periplasm. Phospholipase A1 (phosphatidate, n-C12:0) (periplasm) (EC 3.1.1.32), encoded by pldA.
- H2O + 1,2-ditetradecanoyl-sn-glycerol 3-phosphate → 2-tetradecanoyl-sn-glycerol 3-phosphate + Tetradecanoate (n-C14:0) in the periplasm. Phospholipase A1 (phosphatidate, n-C14:0) (periplasm) (EC 3.1.1.32), encoded by pldA.
- H2O + 1,2-ditetradec-7-enoyl-sn-glycerol 3-phosphate → 2-tetradec-7-enoyl-sn-glycerol 3-phosphate + Tetradecenoate (n-C14:1) in the periplasm. Phospholipase A1 (phosphatidate, n-C14:1) (periplasm) (EC 3.1.1.32), encoded by pldA.
- H2O + 1,2-dihexadecanoyl-sn-glycerol 3-phosphate → 2-hexadecanoyl-sn-glycerol 3-phosphate + Hexadecanoate (n-C16:0) in the periplasm. Phospholipase A1 (phosphatidate, n-C16:0) (periplasm) (EC 3.1.1.32), encoded by pldA.
- H2O + 1,2-dihexadec-9-enoyl-sn-glycerol 3-phosphate → 2-hexadec-9-enoyl-sn-glycerol 3-phosphate + Hexadecenoate (n-C16:1) in the periplasm. Phospholipase A1 (phosphatidate, n-C16:1) (periplasm), encoded by pldA.
- H2O + 1,2-dioctadecanoyl-sn-glycerol 3-phosphate → 2-octadecanoyl-sn-glycerol 3-phosphate + Octadecanoate (n-C18:0) in the periplasm. Phospholipase A1 (phosphatidate, n-C18:0) (periplasm) (EC 3.1.1.32), encoded by pldA.
- H2O + 1,2-dioctadec-11-enoyl-sn-glycerol 3-phosphate → 2-octadec-11-enoyl-sn-glycerol 3-phosphate + Octadecenoate (n-C18:1) in the periplasm. Phospholipase A1 (phosphatidate, n-C18:1) (periplasm), encoded by pldA.
- H2O + Phosphatidylethanolamine (didodecanoyl, n-C12:0) → 2-Acyl-sn-glycero-3-phosphoethanolamine (n-C12:0) + Dodecanoate (n-C12:0) + H+ in the periplasm. Phospholipase A1 (phosphatidylethanolamine, n-C12:0) (periplasm), encoded by pldA.
- H2O + Phosphatidylethanolamine (ditetradecanoyl, n-C14:0) → 2-Acyl-sn-glycero-3-phosphoethanolamine (n-C14:0) + H+ + Tetradecanoate (n-C14:0) in the periplasm. Phospholipase A1 (phosphatidylethanolamine, n-C14:0) (periplasm), encoded by pldA.
- H2O + Phosphatidylethanolamine (ditetradec-7-enoyl, n-C14:1) → 2-Acyl-sn-glycero-3-phosphoethanolamine (n-C14:1) + H+ + Tetradecenoate (n-C14:1) in the periplasm. Phospholipase A1 (phosphatidylethanolamine, n-C14:1) (periplasm), encoded by pldA.
- H2O + Phosphatidylethanolamine (dihexadecanoyl, n-C16:0) → 2-Acyl-sn-glycero-3-phosphoethanolamine (n-C16:0) + H+ + Hexadecanoate (n-C16:0) in the periplasm. Phospholipase A1 (phosphatidylethanolamine, n-C16:0) (periplasm) (EC 3.1.1.32), encoded by pldA.
- H2O + Phosphatidylethanolamine (dihexadec-9enoyl, n-C16:1) → 2-Acyl-sn-glycero-3-phosphoethanolamine (n-C16:1) + H+ + Hexadecenoate (n-C16:1) in the periplasm. Phospholipase A1 (phosphatidylethanolamine, n-C16:1) (periplasm), encoded by pldA.
- H2O + Phosphatidylethanolamine (dioctadecanoyl, n-C18:0) → 2-Acyl-sn-glycero-3-phosphoethanolamine (n-C18:0) + H+ + Octadecanoate (n-C18:0) in the periplasm. Phospholipase A1 (phosphatidylethanolamine, n-C18:0) (periplasm) (EC 3.1.1.32), encoded by pldA.
- H2O + Phosphatidylethanolamine (dioctadec-11-enoyl, n-C18:1) → 2-Acyl-sn-glycero-3-phosphoethanolamine (n-C18:1) + H+ + Octadecenoate (n-C18:1) in the periplasm. Phospholipase A1 (phosphatidylethanolamine, n-C18:1) (periplasm), encoded by pldA.
- H2O + 1,2-didodecanoyl-sn-glycerol 3-phosphate → 1-dodecanoyl-sn-glycerol 3-phosphate + Dodecanoate (n-C12:0) + H+ in the periplasm. Phospholipase A2 (phosphatidate, n-C12:0) (periplasm) (EC 3.1.1.4), encoded by pldA.
- H2O + 1,2-ditetradecanoyl-sn-glycerol 3-phosphate → 1-tetradecanoyl-sn-glycerol 3-phosphate + H+ + Tetradecanoate (n-C14:0) in the periplasm. Phospholipase A2 (phosphatidate, n-C14:0) (periplasm) (EC 3.1.1.4), encoded by pldA.
- H2O + 1,2-ditetradec-7-enoyl-sn-glycerol 3-phosphate → 1-tetradec-7-enoyl-sn-glycerol 3-phosphate + H+ + Tetradecenoate (n-C14:1) in the periplasm. Phospholipase A2 (phosphatidate, n-C14:1) (periplasm) (EC 3.1.1.4), encoded by pldA.
- H2O + 1,2-dihexadecanoyl-sn-glycerol 3-phosphate → 1-hexadecanoyl-sn-glycerol 3-phosphate + H+ + Hexadecanoate (n-C16:0) in the periplasm. Phospholipase A2 (phosphatidate, n-C16:0) (periplasm) (EC 3.1.1.4), encoded by pldA.
- H2O + 1,2-dioctadecanoyl-sn-glycerol 3-phosphate → 1-octadecanoyl-sn-glycerol 3-phosphate + H+ + Octadecanoate (n-C18:0) in the periplasm. Phospholipase A2 (phosphatidate, n-C18:0) (periplasm) (EC 3.1.1.4), encoded by pldA.
- H2O + 1,2-dioctadec-11-enoyl-sn-glycerol 3-phosphate → 1-octadec-11-enoyl-sn-glycerol 3-phosphate + H+ + Octadecenoate (n-C18:1) in the periplasm. Phospholipase A2 (phosphatidate, n-C18:1) (periplasm), encoded by pldA.
- H2O + Phosphatidylethanolamine (didodecanoyl, n-C12:0) → 1-Acyl-sn-glycero-3-phosphoethanolamine (n-C12:0) + Dodecanoate (n-C12:0) + H+ in the periplasm. Phospholipase A2 (phosphatidylethanolamine, n-C12:0) (periplasm), encoded by pldA.
- H2O + Phosphatidylethanolamine (ditetradecanoyl, n-C14:0) → 1-Acyl-sn-glycero-3-phosphoethanolamine (n-C14:0) + H+ + Tetradecanoate (n-C14:0) in the periplasm. Phospholipase A2 (phosphatidylethanolamine, n-C14:0) (periplasm), encoded by pldA.
- H2O + Phosphatidylethanolamine (ditetradec-7-enoyl, n-C14:1) → 1-Acyl-sn-glycero-3-phosphoethanolamine (n-C14:1) + H+ + Tetradecenoate (n-C14:1) in the periplasm. Phospholipase A2 (phosphatidylethanolamine, n-C14:1) (periplasm), encoded by pldA.
- H2O + Phosphatidylethanolamine (dihexadecanoyl, n-C16:0) → 1-Acyl-sn-glycero-3-phosphoethanolamine (n-C16:0) + H+ + Hexadecanoate (n-C16:0) in the periplasm. Phospholipase A2 (phosphatidylethanolamine, n-C16:0) (periplasm), encoded by pldA.
- H2O + Phosphatidylethanolamine (dihexadec-9enoyl, n-C16:1) → 1-Acyl-sn-glycero-3-phosphoethanolamine (n-C16:1) + H+ + Hexadecenoate (n-C16:1) in the periplasm. Phospholipase A2 (phosphatidylethanolamine, n-C16:1) (periplasm), encoded by pldA.
- H2O + Phosphatidylethanolamine (dioctadecanoyl, n-C18:0) → 1-Acyl-sn-glycero-3-phosphoethanolamine (n-C18:0) + H+ + Octadecanoate (n-C18:0) in the periplasm. Phospholipase A2 (phosphatidylethanolamine, n-C18:0) (periplasm), encoded by pldA.
- H2O + Phosphatidylethanolamine (dioctadec-11-enoyl, n-C18:1) → 1-Acyl-sn-glycero-3-phosphoethanolamine (n-C18:1) + H+ + Octadecenoate (n-C18:1) in the periplasm. Phospholipase A2 (phosphatidylethanolamine, n-C18:1) (periplasm), encoded by pldA.